Cationic antimicrobial peptide (CAMP) resistance - Roseateles sp. L2-2
KEGG pathway rog01503
Organism: Roseateles sp. L2-2 (Prokaryotes > Bacteria > Betaproteobacteria > Roseateles)
Genes are placed on KEGG's reference pathway by orthology. The organism may not use every step.
Only part of this genome's gene assignments is listed here.
Class: Human Diseases > Drug resistance: antimicrobial

Interactions and regulation (reference wiring, genes placed by orthology)
lpxA activates KDO2-lipid A.

Genes
lpxA (ACQZ13_09925): UDP-N-acetylglucosamine acyltransferase [K00677; EC 2.3.1.129]
ACQZ13_16185: efflux RND transporter periplasmic adaptor subunit [K03585]
ACQZ13_24875: DegQ family serine endoprotease [K04771; EC 3.4.21.107]
